Nitrotoluene degradation - Citrobacter sp. TBCP-5362
KEGG pathway ciq00633
Organism: Citrobacter sp. TBCP-5362 (Prokaryotes > Bacteria > Enterobacteria > Citrobacter)
The steps and any description are KEGG's general ones. This genome's genes are matched to them by orthology.
Only part of this genome's gene assignments is listed here.
Class: Metabolism > Xenobiotics biodegradation and metabolism

Reactions
* Trinitrotoluene => 4-Hydroxylamino-2,6-dinitrotoluene. Trinitrotoluene + 2 NADPH + 2 H+ <=> 4-Hydroxylamino-2,6-dinitrotoluene + 2 NADP+ + H2O (R08014, EC 1.-.-.-). Catalysed by nitroreductase: nfsA (FD428_14075); nitroreductase / dihydropteridine reductase: nfsB (FD428_15500); N-ethylmaleimide reductase: FD428_11730.
* 2,4-Diamino-6-nitrotoluene <=> 2,4-Diamino-6-hydroxylaminotoluene (R08034, EC 1.12.99.6). Catalysed by hydrogenase small subunit: hybO (FD428_03465).
* Trinitrotoluene => 4-Hydroxylamino-2,6-dinitrotoluene. Trinitrotoluene + 2 NADH + 2 H+ <=> 4-Hydroxylamino-2,6-dinitrotoluene + 2 NAD+ + H2O (R08017, EC 1.-.-.-). Catalysed by nitroreductase: nfsA; nitroreductase / dihydropteridine reductase: nfsB; N-ethylmaleimide reductase: FD428_11730.
* Trinitrotoluene => 2-Hydroxylamino-4,6-dinitrotoluene. Trinitrotoluene + 2 NADH + 2 H+ <=> 2-Hydroxylamino-4,6-dinitrotoluene + 2 NAD+ + H2O (R08042, EC 1.-.-.-). Catalysed by nitroreductase: nfsA; nitroreductase / dihydropteridine reductase: nfsB; N-ethylmaleimide reductase: FD428_11730.
